One subsystem of 87541.3 (emmamglass/bacterialvaginosis_interactions), a genome-scale metabolic model of Aerococcus christensenii: 17 reactions and 7 genes.
The model file names no subsystems; reactions are grouped by the subsystem or pathway that their identifiers have in BiGG, VMH, KEGG or MetaCyc, so a group may be only a fragment of its pathway.
Gene identifiers with a prefix, such as acg:AWM71_02435, appear to be sequence matches in KEGG and can belong to other species.

1. 2enoyl-acp reductase (c4:0), EC 1.3.1.9, 2.3.1.86
   Butyryl-ACP + NAD <=> But-2-enoyl-[acyl-carrier protein] + NADH + 2 H+  (cytosol)
   Genes: acg:AWM71_02435 or sig:N596_09330

2. C-acyltransferase(decarboxylating, oxoacyl- and enoyl-reducing), EC 1.3.1.9, 2.3.1.86
   Myristoyl-ACP + NAD <=> (2E)-Tetradecenoyl-[acp] + NADH + 2 H+  (cytosol)
   Genes: acg:AWM71_02435 or sig:N596_09330

3. Trans Dodec-2-Enoyl-[Acp] Reductase, EC 1.3.1.9, 2.3.1.86
   Dodecanoyl-ACP + NAD <=> (2E)-Dodecenoyl-[acp] + NADH + 2 H+  (cytosol)
   Genes: acg:AWM71_02435 or sig:N596_09330

4. 2enoyl-acp reductase (c16:0), EC 1.3.1.9, 2.3.1.86
   hexadecanoyl-acp + NAD <=> (2E)-Hexadecenoyl-[acp] + NADH + H+  (cytosol)
   Genes: acg:AWM71_02435 or sig:N596_09330

5. Trans Oct-2-Enoyl-[Acp] Reductase, EC 1.3.1.9, 2.3.1.86
   Octanoyl-ACP + NAD <=> (2E)-Octenoyl-[acp] + NADH + H+  (cytosol)
   Genes: acg:AWM71_02435 or sig:N596_09330

6. 2enoyl-acp reductase (c10:0), EC 1.3.1.9, 2.3.1.86
   Decanoyl-ACP + NAD <=> (2E)-Decenoyl-[acp] + NADH + 2 H+  (cytosol)
   Genes: acg:AWM71_02435 or sig:N596_09330

7. Trans Hex-2-Enoyl-[Acp]-Reductase, EC 1.3.1.9, 2.3.1.86
   Hexanoyl-ACP + NAD <=> (2E)-Hexenoyl-[acp] + NADH + H+  (cytosol)
   Genes: acg:AWM71_02435 or sig:N596_09330

8. (3R)-3-Hydroxypalmitoyl-[acyl-carrier-protein]:NADP+ oxidoreductase, EC 1.1.1.100, 2.3.1.85, 2.3.1.86
   R-3-hydroxypalmitoyl-acyl-carrierprotein- + NADP + 2 H+ <=> 3-oxohexadecanoyl-acp + NADPH  (cytosol)
   Genes: acg:AWM71_06410 or acg:AWM71_07425 or acg:AWM71_07055 or acg:AWM71_06310

9. 3-Oxo-Dodecanoyl-[Acyl-Carrier Protein] Reductase, EC 1.1.1.100, 2.3.1.85, 2.3.1.86
   D-3-Hydroxydodecanoyl-[acp] + NADP <=> 3-oxododecanoyl-acp + NADPH  (cytosol)
   Genes: acg:AWM71_06410 or acg:AWM71_07425 or acg:AWM71_07055 or acg:AWM71_06310

10. (3R)-3-Hydroxydecanoyl-[acyl-carrier-protein]:NADP+ oxidoreductase, EC 1.1.1.100, 2.3.1.85, 2.3.1.86
   (R)-3-Hydroxydecanoyl-[acyl-carrier protein] + NADP <=> 3-oxodecanoyl-acp + NADPH + H+  (cytosol)
   Genes: acg:AWM71_06410 or acg:AWM71_07425 or acg:AWM71_07055 or acg:AWM71_06310

11. (3R)-3-Hydroxybutanoyl-[acyl-carrier protein]:NADP+ oxidoreductase, EC 1.1.1.100, 2.3.1.85, 2.3.1.86
   (R)-3-Hydroxybutanoyl-[acyl-carrier protein] + NADP <=> Acetoacetyl-ACP + NADPH  (cytosol)
   Genes: acg:AWM71_06410 or acg:AWM71_07425 or acg:AWM71_07055 or acg:AWM71_06310

12. 3-Oxo-Meristoyl-[Acyl-Carrier Protein] Reductase, EC 1.1.1.100, 2.3.1.85, 2.3.1.86
   HMA + NADP <=> 3-oxotetradecanoyl-acp + NADPH  (cytosol)
   Genes: acg:AWM71_06410 or acg:AWM71_07425 or acg:AWM71_07055 or acg:AWM71_06310

13. (3R)-3-Hydroxyoctanoyl-[acyl-carrier-protein]:NADP+ oxidoreductase, EC 1.1.1.100, 2.3.1.85, 2.3.1.86
   (R)-3-Hydroxyoctanoyl-[acyl-carrier protein] + NADP <=> 3-oxooctanoyl-acp + NADPH + H+  (cytosol)
   Genes: acg:AWM71_06410 or acg:AWM71_07425 or acg:AWM71_07055 or acg:AWM71_06310

14. 3-Hydroxyhexanoyl-[Acyl-Carrier Protein] Reductase, EC 1.1.1.100, 2.3.1.85, 2.3.1.86
   D-3-Hydroxyhexanoyl-[acp] + NADP <=> 3-Oxohexanoyl-[acp] + NADPH  (cytosol)
   Genes: acg:AWM71_06410 or acg:AWM71_07425 or acg:AWM71_07055 or acg:AWM71_06310

15. Fatty-Acyl-Acp Hydrolase (N-C8:0), EC 3.1.2.-, 3.1.2.14
   H2O + Octanoyl-ACP <=> octanoate + ACP + H+  (cytosol)
   Genes: acg:AWM71_06070

16. Fatty-Acyl-Acp Hydrolase (N-C10:0), EC 3.1.2.-, 3.1.2.14
   H2O + Decanoyl-ACP <=> Decanoate + H+ + ACP  (cytosol)
   Genes: acg:AWM71_06070

17. 3.1.2.21-RXN, EC 3.1.2.14
   H2O + Dodecanoyl-ACP <=> ddca + H+ + ACP  (cytosol)
   Genes: acg:AWM71_06070

Genes: acg:AWM71_02435, sig:N596_09330, acg:AWM71_06410, acg:AWM71_07425, acg:AWM71_07055, acg:AWM71_06310, acg:AWM71_06070

Subsystem: Fatty acid biosynthesis